# Exopolysaccharide biosynthesis - Klebsiella pneumoniae subsp. pneumoniae HS11286
KEGG pathway kpm00543
Organism: Klebsiella pneumoniae subsp. pneumoniae HS11286 (Prokaryotes > Bacteria > Enterobacteria > Klebsiella)
Genes are placed on KEGG's reference pathway by orthology. The organism may not use every step.
Class: Metabolism > Glycan biosynthesis and metabolism

Genes
  KPHS_01310: UDP-GlcNAc:undecaprenylphosphate GlcNAc-1-phosphate transferase [K02851; EC 2.7.8.33, 2.7.8.35]
  KPHS_01420: putative UDP-N-acetyl-D-mannosaminuronic acid transferase [K02852; EC 2.4.1.180]
  KPHS_01400: 4-alpha-L-fucosyltransferase [K12582; EC 2.4.1.325]
  KPHS_03620: biofilm PGA synthesis N-glycosyltransferase PgaC [K11936; EC 2.4.1.-]
  KPHS_03610: hemin storage system HmsS protein [K11937]
  KPHS_51110: serine acetyltransferase [K00640; EC 2.3.1.30]
